NT5026 (franciscozorrilla/melanie_screen_GEMs): Methylglyoxal Metabolism
Organism: an organism or community that the file does not name
6 reactions and 10 genes.
The model file names no subsystems; reactions are grouped by the subsystem or pathway that their identifiers have in BiGG, VMH, KEGG or MetaCyc, so a group may be only a fragment of its pathway.

- Dihydroxyacetone phosphate => Methylglyoxal + Phosphate in the cytosol. Methylglyoxal synthase (EC 4.2.3.3), encoded by NZ_CP022464_2_2979 or NZ_CP022464_2_5576 (can also be spontaneous).
- H+ + Methylglyoxal + NADPH => Acetol + NADP+ in the cytosol. Aldose reductase (methylglyoxal) (EC 1.1.1.-), encoded by NZ_CP022464_2_3067 or NZ_CP022464_2_599.
- H+ + Methylglyoxal + NADH => D-Lactaldehyde + NAD+ in the cytosol. D-Lactaldehyde:NAD+ 1-oxidoreductase (EC 1.1.1.79), encoded by NZ_CP022464_2_356.
- H+ + D-Lactaldehyde + NADH <=> (R)-Propane-1,2-diol + NAD+ in the cytosol. Lacaldehyde reductase (R-propane-1,2-diol forming) (EC 1.1.1.77), encoded by NZ_CP022464_2_4187.
- Reduced glutathione + Methylglyoxal => (R)-S-Lactoylglutathione in the cytosol. Lactoylglutathione lyase (EC 4.4.1.5), encoded by NZ_CP022464_2_3252 or NZ_CP022464_2_688.
- H2O + (R)-S-Lactoylglutathione => Reduced glutathione + H+ + D-Lactate in the cytosol. Hydroxyacylglutathione hydrolase (EC 3.1.2.6), encoded by NZ_CP022464_2_3370 or NZ_CP022464_2_5645.

Genes: NZ_CP022464_2_3067, NZ_CP022464_2_599, NZ_CP022464_2_3370, NZ_CP022464_2_5645, NZ_CP022464_2_356, NZ_CP022464_2_4187, NZ_CP022464_2_3252, NZ_CP022464_2_688, NZ_CP022464_2_2979, NZ_CP022464_2_5576